Valine, leucine and isoleucine degradation - Plantactinospora sp. KBS50
KEGG pathway plk00280
Organism: Plantactinospora sp. KBS50 (Prokaryotes > Bacteria > Actinomycetota > Plantactinospora)
Projected from a reference pathway through KEGG orthologs, so not all of it need apply to this organism.
Class: Metabolism > Amino acid metabolism

## Leucine degradation, leucine => acetoacetate + acetyl-CoA (module M00036, partly present)
(1) L-Leucine <=> 4-Methyl-2-oxopentanoate. L-Leucine + 2-Oxoglutarate <=> 4-Methyl-2-oxopentanoate + L-Glutamate (R01090, EC 2.6.1.42). Catalysed by branched-chain amino acid aminotransferase: CIK06_06790.
(2) 4-Methyl-2-oxopentanoate + Enzyme N6-(lipoyl)lysine => [Dihydrolipoyllysine-residue (2-methylpropanoyl)transferase] S-(3-methylbutanoyl)dihydrolipoyllysine. 4-Methyl-2-oxopentanoate + Thiamin diphosphate <=> 3-Methyl-1-hydroxybutyl-ThPP + CO2 (R07601, EC 1.2.4.4). Catalysed by 2-oxoisovalerate dehydrogenase E1 component subunit alpha: pdhA (CIK06_00660), pdhA (CIK06_13200); 2-oxoisovalerate dehydrogenase E1 component subunit beta: CIK06_00655, CIK06_13205; 2-oxoisovalerate dehydrogenase E1 component: CIK06_21260. Then: 3-Methyl-1-hydroxybutyl-ThPP + Enzyme N6-(lipoyl)lysine <=> [Dihydrolipoyllysine-residue (2-methylpropanoyl)transferase] S-(3-methylbutanoyl)dihydrolipoyllysine + Thiamin diphosphate (R07602, EC 1.2.4.4). Catalysed by 2-oxoisovalerate dehydrogenase E1 component subunit alpha: pdhA; 2-oxoisovalerate dehydrogenase E1 component subunit beta: CIK06_00655, CIK06_13205; 2-oxoisovalerate dehydrogenase E1 component: CIK06_21260.
(3) [Dihydrolipoyllysine-residue (2-methylpropanoyl)transferase] S-(3-methylbutanoyl)dihydrolipoyllysine => 3-Methylbutanoyl-CoA + Enzyme N6-(dihydrolipoyl)lysine. 3-Methylbutanoyl-CoA + Enzyme N6-(dihydrolipoyl)lysine <=> CoA + [Dihydrolipoyllysine-residue (2-methylpropanoyl)transferase] S-(3-methylbutanoyl)dihydrolipoyllysine (R04097, EC 2.3.1.168). Catalysed by 2-oxoisovalerate dehydrogenase E2 component (dihydrolipoyl transacylase): CIK06_00650, CIK06_13210.
(4) Enzyme N6-(dihydrolipoyl)lysine => Enzyme N6-(lipoyl)lysine. Reaction R07618. No gene is listed for this step.
(5) From the product of step 3: 3-Methylbutanoyl-CoA => 3-Methylcrotonyl-CoA. 3-Methylbutanoyl-CoA + FAD <=> 3-Methylcrotonyl-CoA + FADH2 (R04095, EC 1.3.8.7). Catalysed by acyl-CoA dehydrogenase: CIK06_08495, CIK06_17590, CIK06_17695, CIK06_27175.
(6) 3-Methylcrotonyl-CoA => 3-Methylglutaconyl-CoA. Reaction R04138. No gene is listed for this step.
(7) 3-Methylglutaconyl-CoA <=> (S)-3-Hydroxy-3-methylglutaryl-CoA. (S)-3-Hydroxy-3-methylglutaryl-CoA <=> 3-Methylglutaconyl-CoA + H2O (R02085, EC 4.2.1.18). Catalysed by methylglutaconyl-CoA hydratase: CIK06_17605, CIK06_22030.
(8) (S)-3-Hydroxy-3-methylglutaryl-CoA => Acetoacetate. Reaction R01360. No gene is listed for this step.

## Propanoyl-CoA metabolism, propanoyl-CoA => succinyl-CoA (module M00741, partly present)
(1) Propanoyl-CoA => (S)-Methylmalonyl-CoA. ATP + Propanoyl-CoA + HCO3- <=> ADP + Orthophosphate + (S)-Methylmalonyl-CoA (R01859, EC 6.4.1.3). Catalysed by propionyl-CoA carboxylase beta subunit: CIK06_17835; acetyl-CoA/propionyl-CoA/long-chain acyl-CoA carboxylase, biotin carboxylase, biotin carboxyl carrier protein: CIK06_24925; acetyl-CoA/propionyl-CoA carboxylase carboxyl transferase subunit: CIK06_21370; propionyl-CoA/long-chain acyl-CoA carboxylase carboxyl transferase subunit: CIK06_24850.
(2) (S)-Methylmalonyl-CoA <=> (R)-Methylmalonyl-CoA. (R)-Methylmalonyl-CoA <=> (S)-Methylmalonyl-CoA (R02765, EC 5.1.99.1). Catalysed by methylmalonyl-CoA/ethylmalonyl-CoA epimerase: CIK06_16835, mce (CIK06_23025).
(3) (R)-Methylmalonyl-CoA <=> Succinyl-CoA (R00833, EC 5.4.99.2). Catalysed by methylmalonyl-CoA mutase, N-terminal domain: CIK06_24995.

## Further reactions
- 3-Methyl-2-oxobutanoic acid + Thiamin diphosphate => 2-Methyl-1-hydroxypropyl-ThPP. 3-Methyl-2-oxobutanoic acid + Thiamin diphosphate <=> 2-Methyl-1-hydroxypropyl-ThPP + CO2 (R07599, EC 1.2.4.4). Catalysed by 2-oxoisovalerate dehydrogenase E1 component subunit alpha: pdhA; 2-oxoisovalerate dehydrogenase E1 component subunit beta: CIK06_00655, CIK06_13205; 2-oxoisovalerate dehydrogenase E1 component: CIK06_21260.
- 2-Methyl-1-hydroxypropyl-ThPP + Enzyme N6-(lipoyl)lysine <=> [Dihydrolipoyllysine-residue (2-methylpropanoyl)transferase] S-(2-methylpropanoyl)dihydrolipoyllysine + Thiamin diphosphate (R07600, EC 1.2.4.4). Catalysed by 2-oxoisovalerate dehydrogenase E1 component subunit alpha: pdhA; 2-oxoisovalerate dehydrogenase E1 component subunit beta: CIK06_00655, CIK06_13205; 2-oxoisovalerate dehydrogenase E1 component: CIK06_21260.
- (S)-3-Methyl-2-oxopentanoic acid + Thiamin diphosphate => 2-Methyl-1-hydroxybutyl-ThPP. (S)-3-Methyl-2-oxopentanoic acid + Thiamin diphosphate <=> 2-Methyl-1-hydroxybutyl-ThPP + CO2 (R07603, EC 1.2.4.4). Catalysed by 2-oxoisovalerate dehydrogenase E1 component subunit alpha: pdhA; 2-oxoisovalerate dehydrogenase E1 component subunit beta: CIK06_00655, CIK06_13205; 2-oxoisovalerate dehydrogenase E1 component: CIK06_21260.
- Enzyme N6-(lipoyl)lysine + 2-Methyl-1-hydroxybutyl-ThPP => [Dihydrolipoyllysine-residue (2-methylpropanoyl)transferase] S-(2-methylbutanoyl)dihydrolipoyllysine + Thiamin diphosphate. 2-Methyl-1-hydroxybutyl-ThPP + Enzyme N6-(lipoyl)lysine <=> [Dihydrolipoyllysine-residue (2-methylpropanoyl)transferase] S-(2-methylbutanoyl)dihydrolipoyllysine + Thiamin diphosphate (R07604, EC 1.2.4.4). Catalysed by 2-oxoisovalerate dehydrogenase E1 component subunit alpha: pdhA; 2-oxoisovalerate dehydrogenase E1 component subunit beta: CIK06_00655, CIK06_13205; 2-oxoisovalerate dehydrogenase E1 component: CIK06_21260.
- [Dihydrolipoyllysine-residue (2-methylpropanoyl)transferase] S-(2-methylbutanoyl)dihydrolipoyllysine => (S)-2-Methylbutanoyl-CoA + Enzyme N6-(dihydrolipoyl)lysine. (S)-2-Methylbutanoyl-CoA + Enzyme N6-(dihydrolipoyl)lysine <=> CoA + [Dihydrolipoyllysine-residue (2-methylpropanoyl)transferase] S-(2-methylbutanoyl)dihydrolipoyllysine (R03174, EC 2.3.1.168). Catalysed by 2-oxoisovalerate dehydrogenase E2 component (dihydrolipoyl transacylase): CIK06_00650, CIK06_13210.
- (S)-2-Methylbutanoyl-CoA => 2-Methylbut-2-enoyl-CoA. (S)-2-Methylbutanoyl-CoA + Acceptor <=> 2-Methylbut-2-enoyl-CoA + Reduced acceptor (R03172, EC 1.3.8.5, 1.3.8.7). Catalysed by acyl-CoA dehydrogenase: CIK06_08495, CIK06_17590, CIK06_17695, CIK06_27175; short-chain 2-methylacyl-CoA dehydrogenase: CIK06_00360.
- 2-Methylbut-2-enoyl-CoA => (2S,3S)-3-Hydroxy-2-methylbutanoyl-CoA. (2S,3S)-3-Hydroxy-2-methylbutanoyl-CoA <=> 2-Methylbut-2-enoyl-CoA + H2O (R04204, EC 4.2.1.17). Catalysed by enoyl-CoA hydratase: CIK06_06565.
- 2-Methylacetoacetyl-CoA => Propanoyl-CoA + Acetyl-CoA. Propanoyl-CoA + Acetyl-CoA <=> CoA + 2-Methylacetoacetyl-CoA (R00927, EC 2.3.1.16). Catalysed by acetyl-CoA acyltransferase: CIK06_08300, CIK06_28400.
- Acetyl-CoA <=> Acetoacetyl-CoA. 2 Acetyl-CoA <=> CoA + Acetoacetyl-CoA (R00238, EC 2.3.1.16, 2.3.1.9). Catalysed by acetyl-CoA C-acetyltransferase: CIK06_00935, CIK06_04970, CIK06_23020; acetyl-CoA acyltransferase: CIK06_08300, CIK06_28400.
- [Dihydrolipoyllysine-residue (2-methylpropanoyl)transferase] S-(2-methylpropanoyl)dihydrolipoyllysine => 2-Methylpropanoyl-CoA + Enzyme N6-(dihydrolipoyl)lysine. 2-Methylpropanoyl-CoA + Enzyme N6-(dihydrolipoyl)lysine <=> CoA + [Dihydrolipoyllysine-residue (2-methylpropanoyl)transferase] S-(2-methylpropanoyl)dihydrolipoyllysine (R02662, EC 2.3.1.168). Catalysed by 2-oxoisovalerate dehydrogenase E2 component (dihydrolipoyl transacylase): CIK06_00650, CIK06_13210.
- 2-Methylpropanoyl-CoA => 2-Methylprop-2-enoyl-CoA. 2-Methylpropanoyl-CoA + Acceptor <=> 2-Methylprop-2-enoyl-CoA + Reduced acceptor (R02661, EC 1.3.8.5, 1.3.8.7). Catalysed by acyl-CoA dehydrogenase: CIK06_08495, CIK06_17590, CIK06_17695, CIK06_27175; short-chain 2-methylacyl-CoA dehydrogenase: CIK06_00360.
- 2-Methylprop-2-enoyl-CoA => (S)-3-Hydroxyisobutyryl-CoA. 2-Methylprop-2-enoyl-CoA + H2O <=> (S)-3-Hydroxyisobutyryl-CoA (R04224, EC 4.2.1.17). Catalysed by enoyl-CoA hydratase: CIK06_06565.
- (S)-3-Hydroxyisobutyrate <=> (S)-Methylmalonate semialdehyde. (S)-3-Hydroxyisobutyrate + NAD+ <=> (S)-Methylmalonate semialdehyde + NADH + H+ (R05066, EC 1.1.1.31). Catalysed by 3-hydroxyisobutyrate dehydrogenase: CIK06_09475.
- (S)-Methylmalonate semialdehyde => Methylmalonate. (S)-Methylmalonate semialdehyde + NAD+ + H2O <=> Methylmalonate + NADH + H+ (R03869, EC 1.2.1.3). Catalysed by aldehyde dehydrogenase (NAD+): CIK06_25030.
- 3-Methylcrotonyl-CoA <=> 3-Hydroxyisovaleryl-CoA. 3-Hydroxyisovaleryl-CoA <=> 3-Methylcrotonyl-CoA + H2O (R04137, EC 4.2.1.17). Catalysed by enoyl-CoA hydratase: CIK06_06565.
- Acetoacetate => Acetoacetyl-CoA. ATP + Acetoacetate + CoA <=> AMP + Diphosphate + Acetoacetyl-CoA (R01357, EC 6.2.1.16). Catalysed by acetoacetyl-CoA synthetase: CIK06_05160.
- L-Valine <=> 3-Methyl-2-oxobutanoic acid. L-Valine + 2-Oxoglutarate <=> 3-Methyl-2-oxobutanoic acid + L-Glutamate (R01214, EC 2.6.1.42). Catalysed by branched-chain amino acid aminotransferase: CIK06_06790.
- L-Valine <=> 3-Methyl-2-oxobutanoic acid. L-Valine + H2O + NAD+ <=> 3-Methyl-2-oxobutanoic acid + Ammonia + NADH + H+ (R01434, EC 1.4.1.23). Catalysed by valine dehydrogenase (NAD+): CIK06_01030.
- L-Isoleucine <=> (S)-3-Methyl-2-oxopentanoic acid. L-Isoleucine + 2-Oxoglutarate <=> (S)-3-Methyl-2-oxopentanoic acid + L-Glutamate (R02199, EC 2.6.1.42). Catalysed by branched-chain amino acid aminotransferase: CIK06_06790.
